EMBL GEMs Peptoniphilus duerdenii ATCC BAA 1640: genome-scale metabolic model of Peptoniphilus duerdenii ATCC BAA 1640
Built automatically with CarveMe from the RefSeq genome (Machado et al. 2018, PMID 30192979).

The model has 884 reactions, 710 metabolites and 320 genes. Metabolites by compartment: cytosol 515, periplasm 98, extracellular space 97.
The model file names no subsystems; reactions are grouped by the subsystem or pathway that their identifiers have in BiGG, VMH, KEGG or MetaCyc, so a group may be only a fragment of its pathway.

Subsystems (reactions, genes):
- Exchange and demand reactions: 98, 0
- Nucleotide Salvage Pathway: 76, 32
- Cofactor and Prosthetic Group Biosynthesis: 70, 39
- Transport, Inner Membrane: 68, 23
- Glycerophospholipid metabolism: 66, 7
- Transport: 47, 53
- Membrane Lipid Metabolism: 43, 5
- Transport, extracellular: 37, 14
- Cell Envelope Biosynthesis: 33, 17
- Alternate Carbon Metabolism: 32, 23
- Transport, Outer Membrane Porin: 26, 0
- Purine and Pyrimidine Biosynthesis: 20, 19
- Inorganic Ion Transport and Metabolism: 20, 10
- Arginine and proline metabolism: 16, 8
- Tyrosine, Tryptophan, and Phenylalanine Metabolism: 16, 8
- Lipopolysaccharide Biosynthesis / Recycling: 14, 2
- Glycolysis / Gluconeogenesis: 13, 11
- Methionine Metabolism: 11, 8
- Murein Recycling: 10, 8
- Valine, leucine, and isoleucine metabolism: 10, 2
- Reactions with no subsystem: 10, 6
- Pentose phosphate pathway: 7, 6
- Pyruvate metabolism: 6, 7
- Alanine and Aspartate Metabolism: 6, 5
- Murein Biosynthesis: 6, 4
- 4 hydroxyphenylacetate catabolism: 5, 1
- Nitrogen metabolism: 5, 4
- Pyrimidine metabolism: 5, 4
- Vitamins and Cofactor Biosynthesis: 5, 2
- NAD Metabolism: 5, 3
- Butanoate metabolism: 4, 1
- Lipids: 4, 2
- Cysteine Metabolism: 4, 5
- Folate Metabolism: 4, 3
- Energy Metabolism: 4, 4
- Anaplerotic Reactions: 4, 3
- Tyrosine metabolism: 3, 1
- Nucleotide Metabolism: 3, 3
- Amino Acid Metabolism: 3, 2
- Citric Acid Cycle: 3, 7
- Phosphate and sulfur: 3, 0
- Central Metabolism: 3, 1
- Transport, Outer Membrane: 2, 0
- Fatty Acid Degradation: 2, 2
- Nucleotides: 2, 1
- Carbohydrates and related molecules: 2, 0
- Sulfur metabolism: 2, 0
- Aromatic Compound degradation: 2, 0
- Oxidative Phosphorylation: 2, 3
- Aromatic Compounds Degradation, Toluene Pathway: 2, 0
- Riboflavin metabolism: 2, 2
- Fatty acid activation: 2, 1
- Methylglyoxal Metabolism: 2, 4
- Nitrite metabolism: 2, 2
- Amino acids and related molecules: 2, 1
- Biomass and maintenance functions: 2, 4
- Glycine and Serine Metabolism: 2, 5
- Benzoate degradation: 1, 1
- Aminosugars metabolism: 1, 0
- Secondary transporters: 1, 0
- Phenylacetyl-CoA pathway: 1, 0
- Fatty Acid Metabolism: 1, 0
- Fatty acid synthesis: 1, 0
- Membrane bioenergetics: 1, 1
- Glycine, serine and threonine metabolism: 1, 0
- One carbon pool by folate: 1, 0
- Calvin cycle/Pentose phosphate pathway: 1, 0
- Glutathione metabolism: 1, 1
- Threonine and Lysine Metabolism: 1, 1
- Nicotinate and nicotinamide metabolism: 1, 1
- Nitrate Reduction Pathway: 1, 0
- Phenylalanine metabolism: 1, 0
- Respiration: 1, 1
- CoA Biosynthesis: 1, 0
- Nucleotides and nucleic acids: 1, 1
- Histidine metabolism: 1, 1
- Alanine, aspartate and glutamate metabolism: 1, 1
- Cofactor and Prosthetic Group Metabolism: 1, 2
- ATP-driven transport: 1, 0
- Glycine, serine, alanine, and threonine metabolism: 1, 1
- Thiamine metabolism: 1, 0
- Tryptophan metabolism: 1, 1
- Aminosugar metabolism: 1, 1

Biomass reaction Biomass reaction: 0.000215957 10-Formyltetrahydrofolate + 0.497466 L-Alanine + 0.000215957 S-Adenosyl-L-methionine + 0.286451 L-Arginine + 0.233442 L-Asparagine + 0.233442 L-Aspartate + 52.4155 ATP + 0.00504062 Calcium + 0.00504062 Chloride + 0.000557809 Coenzyme A + 9.68419e-05 Co2+ + 0.129292 CTP + 0.000686609 Cu2+ + 0.0886878 L-Cysteine + 0.0253397 DATP + 0.0261638 DCTP + 0.0261638 DGTP + 0.0253397 DTTP + 0.000215957 Flavin adenine dinucleotide oxidized + 0.00650293 Fe2+ + 0.00756142 Fe3+ + 0.254849 L-Glutamine + 0.254849 L-Glutamate + 0.59329 Glycine + 0.208303 GTP + 47.0666 H2O + 0.0917461 L-Histidine + 0.281354 L-Isoleucine + 0.189029 Potassium + 0.436303 L-Leucine + 0.332324 L-Lysine + 0.148832 L-Methionine + 0.00840103 Magnesium + 0.000215957 5,10-Methylenetetrahydrofolate + 0.000669178 Mn2+ + 9.68419e-05 Menaquinol 8 + 0.00177318 Nicotinamide adenine dinucleotide + 0.000432883 Nicotinamide adenine dinucleotide phosphate + 0.179414 L-Phenylalanine + 0.214074 L-Proline + 0.000215957 Pyridoxal 5'-phosphate + 0.000215957 Riboflavin + 0.208977 L-Serine + 0.004201 Sulfate + 0.000215957 5,6,7,8-Tetrahydrofolate + 0.000215957 Thiamine diphosphate + 0.245675 L-Threonine + 0.0550478 L-Tryptophan + 0.133541 L-Tyrosine + 0.0968419 Undecaprenyl-diphospho-N-acetylmuramoyl-(N-acetylglucosamine)-L-ala-D-glu-meso-2,6-diaminopimeloyl-D-ala-D-ala + 0.139553 UTP + 0.409798 L-Valine + 0.000330231 Zinc => 52.2462 ADP + 52.2462 H+ + 52.242 Phosphate + 0.749462 Diphosphate